Cardiolipin Biosynthesis CL(16:0/i-20:0/22:0/a-25:0) (SMP0209151)

Organism: Homo sapiens
Category: Metabolite Pathway / Metabolic

Description:
Cardiolipin (CL) is an important component of the inner mitochondrial membrane where it constitutes about 20% of the total lipid composition. It is essential for the optimal function of numerous enzymes that are involved in mitochondrial energy metabolism (Wikipedia). Cardiolipin biosynthesis occurs mainly in the mitochondria, but there also exists an alternative synthesis route for CDP-diacylglycerol that takes place in the endoplasmic reticulum. This second route may supplement this pathway. All membrane-localized enzymes are coloured dark green in the image. First, dihydroxyacetone phosphate (or glycerone phosphate) from glycolysis is used by the cytosolic enzyme glycerol-3-phosphate dehydrogenase [NAD(+)] to synthesize sn-glycerol 3-phosphate. Second, the mitochondrial outer membrane enzyme glycerol-3-phosphate acyltransferase esterifies an acyl-group to the sn-1 position of sn-glycerol 3-phosphate to form 1-acyl-sn-glycerol 3-phosphate (lysophosphatidic acid or LPA). Third, the enzyme 1-acyl-sn-glycerol-3-phosphate acyltransferase converts LPA into phosphatidic acid (PA or 1,2-diacyl-sn-glycerol 3-phosphate) by esterifying an acyl-group to the sn-2 position of the glycerol backbone. PA is then transferred to the inner mitochondrial membrane to continue cardiolipin synthesis. Fourth, magnesium-dependent phosphatidate cytidylyltransferase catalyzes the conversion of PA into CDP-diacylglycerol. Fifth, CDP-diacylglycerol--glycerol-3-phosphate 3-phosphatidyltransferase synthesizes phosphatidylglycerophosphate (PGP). Sixth, phosphatidylglycerophosphatase and protein-tyrosine phosphatase dephosphorylates PGP to form phosphatidylglycerol (PG). Last, cardiolipin synthase catalyzes the synthesis of cardiolipin by transferring a phosphatidyl group from a second CDP-diacylglycerol to PG. It requires a divalent metal cation cofactor.

References:
PMID 16678169, PMID 21173190, PMID 22409430, PMID 16460752, PMID 24549054, PMID 7772607, PMID 14702039, PMID 17974005